One subsystem of ccme_p (ZOROLOLO/Chroococcidiopsis_GEM), a genome-scale metabolic model of an organism or community that the file does not name: 17 reactions and 4 genes.

reaction | equation | compartment | EC | gene rule | PMID
ATP:2'-deoxy-5-hydroxymethylcytidine-5'-diphosphate phosphotransferase | ATP + 2'-Deoxy-5-hydroxymethylcytidine-5'-diphosphate <=> ADP + 2'-Deoxy-5-hydroxymethylcytidine-5'-triphosphate | cytosol | 2.7.4.6 | NZ_CP083761_1_1300 | -
ATP:UDP phosphotransferase | ATP + UDP <=> ADP + UTP | cytosol | 2.7.4.6 | NZ_CP083761_1_1300 | -
ATP:GDP phosphotransferase | ATP + GDP <=> ADP + GTP | cytosol | 2.7.4.6 | NZ_CP083761_1_1300 | -
ATP:nucleoside-diphosphate phosphotransferase | ATP + NDP <=> ADP + NTP | cytosol | 2.7.4.6 | NZ_CP083761_1_1300 | -
ATP:CDP phosphotransferase | ATP + CDP <=> ADP + CTP | cytosol | 2.7.4.6 | NZ_CP083761_1_1300 | -
ATP:IDP phosphotransferase | ATP + IDP <=> ADP + ITP | cytosol | 2.7.4.6 | NZ_CP083761_1_1300 | -
ATP:dADP phosphotransferase | ATP + dADP <=> ADP + dATP | cytosol | 2.7.4.6 | NZ_CP083761_1_1300 | -
Xanthosine-5'-phosphate:ammonia ligase (AMP-forming) | NH3 + ATP + XMP => PPi + 3 H+ + AMP + GMP | cytosol | 6.3.5.2 | NZ_CP083761_1_560 | -
ATP:GMP phosphotransferase | H+ + ATP + GMP <=> ADP + GDP | cytosol | 2.7.4.8 | NZ_CP083761_1_829 | -
Xanthosine-5'-phosphate:L-glutamine amido-ligase (AMP-forming) | H2O + ATP + L-Glutamine + XMP => PPi + 3 H+ + AMP + L-Glutamate + GMP | cytosol | 6.3.5.2 | NZ_CP083761_1_560 | -
ATP:(d)GMP phosphotransferase | H+ + ATP + dGMP <=> ADP + dGDP | cytosol | 2.7.4.8 | NZ_CP083761_1_3843 | -
ATP:dGDP phosphotransferase | ATP + dGDP <=> ADP + dGTP | cytosol | 2.7.4.6 | NZ_CP083761_1_1300 | -
ATP:dTDP phosphotransferase | ATP + dTDP <=> ADP + TTP | cytosol | 2.7.4.6 | NZ_CP083761_1_1300 | -
ATP:dCDP phosphotransferase | ATP + dCDP <=> ADP + dCTP | cytosol | 2.7.4.6 | NZ_CP083761_1_1300 | -
ATP:dUDP phosphotransferase | ATP + dUDP <=> ADP + dUTP | cytosol | 2.7.4.6 | NZ_CP083761_1_1300 | -
ATP:dIDP phosphotransferase | ATP + dIDP <=> ADP + dITP | cytosol | 2.7.4.6 | NZ_CP083761_1_1300 | -
6-thioxanthine 5'-monophosphate:L-glutamine amido-ligase (AMP-forming) | H2O + ATP + L-Glutamine + 6-Thioxanthine 5'-monophosphate => PPi + 3 H+ + AMP + L-Glutamate + 6-Thioguanosine monophosphate | cytosol | 6.3.5.2 | NZ_CP083761_1_560 | -

Genes: NZ_CP083761_1_1300, NZ_CP083761_1_829, NZ_CP083761_1_560, NZ_CP083761_1_3843

Subsystem: guanosine ribonucleotides de novo biosynthesis